fatty acid salvage in an organism or community that the file does not name
Subsystem of L_lactis_NZ9000 (DriesClose/Validation-PaRMMoSaHN), a genome-scale metabolic model of an organism or community that the file does not name. It holds 53 reactions and 3 genes.

reaction | equation | compartment | EC | gene rule | PMID
Succinyl-CoA:acetyl-CoA C-acyltransferase | CoA + 3-Oxoadipyl-CoA → Acetyl-CoA + Succinyl-CoA | cytosol | 2.3.1.9, 2.3.1.16 | KDHFCO_04870 | -
acetyl-CoA:propanoyl-CoA 2-C-acetyltransferase | Acetyl-CoA + Propionyl-CoA ⇌ CoA + 2-Methylacetoacetyl-CoA | cytosol | 2.3.1.9, 2.3.1.16 | KDHFCO_04870 | -
butanoyl-CoA:acetyl-CoA C-butanoyltransferase | Acetyl-CoA + Butyryl-CoA ⇌ CoA + 3-Oxohexanoyl-CoA | cytosol | 2.3.1.9, 2.3.1.16 | KDHFCO_04870 | -
Octanoyl-CoA:acetyl-CoA C-acyltransferase | Acetyl-CoA + Octanoyl-CoA ⇌ CoA + 3-Oxodecanoyl-CoA | cytosol | 2.3.1.9, 2.3.1.16 | KDHFCO_04870 | -
myristoyl-CoA:acetylCoA C-myristoyltransferase | Acetyl-CoA + Myristoyl-CoA ⇌ CoA + 3-Oxopalmitoyl-CoA | cytosol | 2.3.1.9, 2.3.1.16 | KDHFCO_04870 | -
Decanoyl-CoA:acetyl-CoA C-acyltransferase | Acetyl-CoA + Decanoyl-CoA ⇌ CoA + 3-Oxododecanoyl-CoA | cytosol | 2.3.1.9, 2.3.1.16 | KDHFCO_04870 | -
Hexanoyl-CoA:acetyl-CoA C-acyltransferase | Acetyl-CoA + Hexanoyl-CoA ⇌ CoA + 3-Oxooctanoyl-CoA | cytosol | 2.3.1.9, 2.3.1.16 | KDHFCO_04870 | -
rxn03796 | CoA + Benzoyl acetyl-CoA ⇌ H+ + Acetyl-CoA + Benzoyl-CoA | cytosol | 2.3.1.9, 2.3.1.16 | KDHFCO_04870 | -
Acyl-CoA:acetyl-CoA C-acyltransferase | Acetyl-CoA + Acyl-CoA ⇌ CoA + 3-Oxoacyl-CoA | cytosol | 2.3.1.9, 2.3.1.16 | KDHFCO_04870 | -
Lauroyl-CoA:acetyl-CoA C-acyltransferase | Acetyl-CoA + Lauroyl-CoA ⇌ CoA + 3-Oxotetradecanoyl-CoA | cytosol | 2.3.1.9, 2.3.1.16 | KDHFCO_04870 | -
rxn07681 | Acetyl-CoA + OPC6-CoA ⇌ CoA + 3-Oxo-OPC8-CoA | cytosol | 2.3.1.9, 2.3.1.16 | KDHFCO_04870 | -
rxn07685 | Acetyl-CoA + OPC4-CoA ⇌ CoA + 3-Oxo-OPC6-CoA | cytosol | 2.3.1.9, 2.3.1.16 | KDHFCO_04870 | -
rxn07689 | Acetyl-CoA + (+)-7-Isojasmonic acid CoA ⇌ CoA + 3-Oxo-OPC4-CoA | cytosol | 2.3.1.9, 2.3.1.16 | KDHFCO_04870 | -
rxn07727 | Acetyl-CoA + (4Z,7Z,10Z,13Z,16Z,19Z)-Docosahexaenoyl-CoA ⇌ CoA + (6Z,9Z,12Z,15Z,18Z,21Z)-3-Oxotetracosahexa-6,9,12,15,18,21-enoyl-CoA | cytosol | 2.3.1.9, 2.3.1.16 | KDHFCO_04870 | -
rxn07743 | Acetyl-CoA + (4Z,7Z,10Z,13Z,16Z)-Docosapentaenoyl-CoA ⇌ CoA + (6Z,9Z,12Z,15Z,18Z)-3-Oxotetracosapenta-6,9,12,15,18-enoyl-CoA | cytosol | 2.3.1.9, 2.3.1.16 | KDHFCO_04870 | -
7-methyl-3-oxo-6-octenoyl-CoA:acetyl-CoA C-acyltransferase | CoA + 7-Methyl-3-oxo-6-octenoyl-CoA ⇌ Acetyl-CoA + 5-Methylhex-4-enoyl-CoA | cytosol | 2.3.1.9, 2.3.1.16 | KDHFCO_04870 | -
3-methylcrotonyl-CoA:acetyl-CoA C-acyltransferase | CoA + 5-Methyl-3-oxo-4-hexenoyl-CoA ⇌ H+ + Acetyl-CoA + Dimethylacryloyl-CoA | cytosol | 2.3.1.9, 2.3.1.16 | KDHFCO_04870 | -
Butanoate:CoA ligase (AMP-forming) | ATP + CoA + Butyrate → PPi + H+ + AMP + Butyryl-CoA | cytosol | 6.2.1.2, 6.2.1.3 | KDHFCO_09475 | -
Palmitate:CoA ligase (AMP-forming) | ATP + CoA + Palmitate → PPi + H+ + AMP + Palmitoyl-CoA | cytosol | 6.2.1.2, 6.2.1.3 | KDHFCO_09475 | -
acetyl-CoA C-acyltransferase, putative / 3-ketoacyl-CoA thiolase, putative | CoA + 3alpha,7alpha-Dihydroxy-5beta-24-oxocholestanoyl-CoA → Propionyl-CoA + Chenodeoxyglycocholoyl-CoA | cytosol | 2.3.1.9, 2.3.1.16 | KDHFCO_04870 | -
FACOAL140(ISO) | ATP + CoA + fa1 → PPi + AMP + fa1coa | cytosol | 6.2.1.2, 6.2.1.3 | KDHFCO_09475 | -
FACOAL150(anteiso) | ATP + CoA + fa4 → PPi + AMP + fa4coa | cytosol | 6.2.1.2, 6.2.1.3 | KDHFCO_09475 | -
FACOAL150(ISO) | ATP + CoA + fa3 → PPi + AMP + fa3coa | cytosol | 6.2.1.2, 6.2.1.3 | KDHFCO_09475 | -
FACOAL160(ISO) | ATP + CoA + fa6 → PPi + AMP + fa6coa | cytosol | 6.2.1.2, 6.2.1.3 | KDHFCO_09475 | -
FACOAL170(anteiso) | ATP + CoA + fa12 → PPi + AMP + fa12coa | cytosol | 6.2.1.2, 6.2.1.3 | KDHFCO_09475 | -
FACOAL170(ISO) | ATP + CoA + fa11 → PPi + AMP + fa11coa | cytosol | 6.2.1.2, 6.2.1.3 | KDHFCO_09475 | -
acyl-coenzyme A ligase | ATP + CoA + Myristic acid → PPi + H+ + AMP + Myristoyl-CoA | cytosol | 6.2.1.2, 6.2.1.3 | KDHFCO_09475 | -
fatty-acid-CoA ligase (decanoate transport via vectoral Co-A coupling) | ATP [cytosol] + CoA [cytosol] + H+ [extracellular space] + Decanoate [extracellular space] → PPi [cytosol] + 2 H+ [cytosol] + AMP [cytosol] + Decanoyl-CoA [cytosol] | several | 6.2.1.2, 6.2.1.3 | KDHFCO_09475 | -
fatty-acid-CoA ligase (dodecanoate transport via vectoral Co-A coupling) | ATP [cytosol] + CoA [cytosol] + H+ [extracellular space] + ddca [extracellular space] → PPi [cytosol] + 2 H+ [cytosol] + AMP [cytosol] + Lauroyl-CoA [cytosol] | several | 6.2.1.2, 6.2.1.3 | KDHFCO_09475 | -
fatty-acid-CoA ligase (tetradecanoate transport via vectoral Co-A coupling) | ATP [cytosol] + CoA [cytosol] + H+ [extracellular space] + Myristic acid [extracellular space] → PPi [cytosol] + 2 H+ [cytosol] + AMP [cytosol] + Myristoyl-CoA [cytosol] | several | 6.2.1.2, 6.2.1.3 | KDHFCO_09475 | -
fatty-acid-CoA ligase (tetradecenoate transport via vectoral Co-A coupling) | ATP [cytosol] + CoA [cytosol] + H+ [extracellular space] + tetradecenoate [extracellular space] → PPi [cytosol] + H+ [cytosol] + AMP [cytosol] + Tetradecenoyl-CoA [cytosol] | several | 6.2.1.2, 6.2.1.3 | KDHFCO_09475 | -
fatty-acid-CoA ligase (hexadecanoate transport via vectoral Co-A coupling) | ATP [cytosol] + CoA [cytosol] + H+ [extracellular space] + Palmitate [extracellular space] → PPi [cytosol] + 2 H+ [cytosol] + AMP [cytosol] + Palmitoyl-CoA [cytosol] | several | 6.2.1.2, 6.2.1.3 | KDHFCO_09475 | -
fatty-acid-CoA ligase (hexadecenoate transport via vectoral Co-A coupling) | ATP [cytosol] + CoA [cytosol] + H+ [extracellular space] + hexadecenoate [extracellular space] → PPi [cytosol] + H+ [cytosol] + AMP [cytosol] + Hexadecenoyl-CoA [cytosol] | several | 6.2.1.2, 6.2.1.3 | KDHFCO_09475 | -
fatty-acid-CoA ligase (octadecanoate transport via vectoral Co-A coupling) | ATP [cytosol] + CoA [cytosol] + H+ [extracellular space] + ocdca [extracellular space] → PPi [cytosol] + 2 H+ [cytosol] + AMP [cytosol] + strcoa [cytosol] | several | 6.2.1.2, 6.2.1.3 | KDHFCO_09475 | -
fatty-acid-CoA ligase (octadecenoate transport via vectoral Co-A coupling) | ATP [cytosol] + CoA [cytosol] + H+ [extracellular space] + octadecenoate [extracellular space] → PPi [cytosol] + H+ [cytosol] + AMP [cytosol] + Octadecenoyl-CoA [cytosol] | several | 6.2.1.2, 6.2.1.3 | KDHFCO_09475 | -
fatty-acid-CoA ligase (hexanoate transport via vectoral Co-A coupling) | ATP [cytosol] + CoA [cytosol] + H+ [extracellular space] + Hexanoate [extracellular space] → PPi [cytosol] + 2 H+ [cytosol] + AMP [cytosol] + Hexanoyl-CoA [cytosol] | several | 6.2.1.2, 6.2.1.3 | KDHFCO_09475 | -
fatty-acid-CoA ligase (octanoate transport via vectoral Co-A coupling) | ATP [cytosol] + CoA [cytosol] + H+ [extracellular space] + octanoate [extracellular space] → PPi [cytosol] + 2 H+ [cytosol] + AMP [cytosol] + Octanoyl-CoA [cytosol] | several | 6.2.1.2, 6.2.1.3 | KDHFCO_09475 | -
3-ketoacyl-CoA thiolase | CoA + 3-Oxostearoyl-CoA → H+ + Acetyl-CoA + Palmitoyl-CoA | cytosol | 2.3.1.9, 2.3.1.16 | KDHFCO_04870 | -
octanoyl-CoA ligase | ATP + CoA + octanoate → PPi + H+ + AMP + Octanoyl-CoA | cytosol | 6.2.1.2, 6.2.1.3 | KDHFCO_09475 | -
fatty-acid--CoA ligase (octadecynoate) | ATP + CoA + octadecynoate → PPi + AMP + Octadecynoyl-CoA | cytosol | 6.2.1.2, 6.2.1.3 | KDHFCO_09475 | -
acyl-coenzyme A ligase | ATP + CoA + ocdca → PPi + H+ + AMP + strcoa | cytosol | 6.2.1.2, 6.2.1.3 | KDHFCO_09475 | -
acyl-coenzyme A ligase | ATP + CoA + ddca → PPi + H+ + AMP + Lauroyl-CoA | cytosol | 6.2.1.2, 6.2.1.3 | KDHFCO_09475 | -
fatty-acid--CoA ligase (decanoate), peroxisomal | ATP + CoA + Decanoate → PPi + H+ + AMP + Decanoyl-CoA | cytosol | 6.2.1.2, 6.2.1.3 | KDHFCO_09475 | -
fatty-acid--CoA ligase (Iso-C16:1) | ATP + CoA + Fatty acid (Iso-C16:1) ⇌ PPi + H+ + AMP + Iso-C16:1 CoA | cytosol | 6.2.1.2, 6.2.1.3 | KDHFCO_09475 | -
fatty-acid--CoA ligase (anteiso-C17:1) | ATP + CoA + Fatty acid (Anteiso-C17:1) ⇌ PPi + H+ + AMP + Anteiso-C17:1 CoA | cytosol | 6.2.1.2, 6.2.1.3 | KDHFCO_09475 | -
fatty-acid--CoA ligase (Iso-C17:1) | ATP + CoA + Fatty acid (Iso-C17:1) ⇌ PPi + H+ + AMP + Iso-C17:1 CoA | cytosol | 6.2.1.2, 6.2.1.3 | KDHFCO_09475 | -
fatty-acid--CoA ligase (Iso-C14:0) | ATP + CoA + fa1 → PPi + AMP + Iso-C14:0 CoA | cytosol | 6.2.1.2, 6.2.1.3 | KDHFCO_09475 | -
fatty-acid--CoA ligase (anteiso-C15:0) | ATP + CoA + fa4 → PPi + AMP + Anteiso-C15:0 CoA | cytosol | 6.2.1.2, 6.2.1.3 | KDHFCO_09475 | -
fatty-acid--CoA ligase (Iso-C15:0) | ATP + CoA + fa3 → PPi + AMP + Iso-C15:0 CoA | cytosol | 6.2.1.2, 6.2.1.3 | KDHFCO_09475 | -
fatty-acid--CoA ligase (Iso-C16:0) | ATP + CoA + fa6 → PPi + AMP + Iso-C16:0 CoA | cytosol | 6.2.1.2, 6.2.1.3 | KDHFCO_09475 | -
fatty-acid--CoA ligase (Iso-C17:0) | ATP + CoA + fa11 → PPi + AMP + Iso-C17:0 CoA | cytosol | 6.2.1.2, 6.2.1.3 | KDHFCO_09475 | -
acyl coa transferase (c18:1(c9)) | ATP + CoA + Oleate → PPi + H+ + AMP + cis-octadec-9-enoyl-coa | cytosol | 6.2.1.2, 6.2.1.3 | KDHFCO_09475 | -
3-Hydroxy-2-methylpropanoate:NAD+ oxidoreductase | NAD + (2R)-3-hydroxy-2-methylpropanoate ⇌ H+ + NADH + (2S)-2-methyl-3-oxopropanoate | cytosol | 1.1.1.31 | KDHFCO_12975 | -